Folate biosynthesis in Bacteroides fragilis YCH46
Subsystem of 295405.11 (emmamglass/PATHGENN), a genome-scale metabolic model of Bacteroides fragilis YCH46. It holds 17 reactions and 21 genes.
The model file names no subsystems; reactions are grouped by the subsystem or pathway that their identifiers have in BiGG, VMH, KEGG or MetaCyc, so a group may be only a fragment of its pathway.
Gene identifiers with a prefix, such as rpy:Y013_07080, appear to be sequence matches in KEGG and can belong to other species.

1. Molybdenum Cofactor Biosynthesis Protein 1 (rxn24829_c), EC 4.1.99.18
   H2O + GTP → 8-amino-2,12,12-trihydroxy-4,4a,5a,6,9,10,11,11a,12,12a-decahydro-[1,3,2]dioxaphosphinino[4',5':5,6]pyrano[3,2-g]pteridine 2-oxide + PPi + H+  (cytosol)
   Genes: rpy:Y013_07080 or mtuh:I917_06110 or fmo:C4N19_09315 or spor:SporoP33_10985 or syj:D082_20430

2. Gtp 8,9-Hydrolase (rxn00302_c), EC 3.5.4.16
   H2O + GTP → Formamidopyrimidine nucleoside triphosphate + H+  (cytosol)
   Genes: hmr:Hipma_1247 or bfr:BF3954 or wsu:WS2117

3. Formamidopyrimidine Nucleoside Triphosphate Amidohydrolase (rxn03419_c), EC 3.5.4.16
   H2O + Formamidopyrimidine nucleoside triphosphate ⇌ Formate + 2,5-Diaminopyrimidine nucleoside triphosphate + H+  (cytosol)
   Genes: hmr:Hipma_1247 or bfr:BF3954 or wsu:WS2117

4. 2,5-Diaminopyrimidine Nucleoside Triphosphate Mutase (rxn03421_c), EC 3.5.4.16
   2,5-Diaminopyrimidine nucleoside triphosphate ⇌ 2,5-Diamino-6-(5'-triphosphoryl-3',4'-trihydroxy-2'-oxopentyl)- amino-4-oxopyrimidine  (cytosol)
   Genes: hmr:Hipma_1247 or bfr:BF3954 or wsu:WS2117

5. 2-Amino-4-Hydroxy-6-(Erythro-1,2,3-Trihydroxypropyl) Dihydropteridine Triphosphate Hydrolase (rxn03174_c), EC 3.5.4.16
   2,5-Diamino-6-(5'-triphosphoryl-3',4'-trihydroxy-2'-oxopentyl)- amino-4-oxopyrimidine → 7,8-Dihydroneopterin 3'-triphosphate + H2O  (cytosol)
   Genes: hmr:Hipma_1247 or bfr:BF3954 or wsu:WS2117

6. 2-Amino-4-Hydroxy-6-(Erythro-1,2,3-Trihydroxypropyl) Dihydropteridine Triphosphate Phosphohydrolase (Alkaline Optimum) (rxn03167_c), EC 3.1.3.1
   3 H2O + 7,8-Dihydroneopterin 3'-triphosphate → Dihydroneopterin + 3 Phosphate + 2 H+  (cytosol)
   Genes: bfr:BF1756 or bfr:BF0480 or llm:llmg_1854

7. Dihydroneopterin Aldolase (rxn30368_c), EC 4.1.2.25
   Dihydroneopterin ⇌ Glycolaldehyde + 6-hydroxymethyl dihydropterin  (cytosol)
   Genes: bfr:BF3830

8. 2-Amino-4-hydroxy-6-hydroxymethyl-7,8-dihydropteridine:4- (rxn30369_c), EC 2.5.1.15
   6-hydroxymethyl dihydropterin + ABEE ⇌ H2O + Dihydropteroate  (cytosol)
   Genes: bfr:BF0457

9. 7,8-dihydrofolate synthetase (rxn19488_c), EC 6.3.2.12, 6.3.2.17
   ATP + L-Glutamate + Dihydropteroate → ADP + Phosphate + H+ + Dihydrofolate  (cytosol)
   Genes: bfr:BF2974

10. 2-amino-4-hydroxy-6-hydroxymethyldihydropteridine diphosphokinase (rxn30396_c), EC 2.7.6.3
   ATP + 6-hydroxymethyl dihydropterin ⇌ AMP + 2 H+ + 2-Amino-4-hydroxy-6-hydroxymethyl-7-8-dihydropteridinediphosphate  (cytosol)
   Genes: bfr:BF0059 or bfr:BF2228

11. (2-amino-4-hydroxy-7,8-dihydropteridin-6-yl)methyl-diphosphate:4-aminobenzoate 2-amino-4-hydroxydihydropteridine-6-methenyltransferase (rxn30380_c), EC 2.5.1.15
   ABEE + 2-Amino-4-hydroxy-6-hydroxymethyl-7-8-dihydropteridinediphosphate → Dihydropteroate + PPi  (cytosol)
   Genes: bfr:BF0457

12. 2-Amino-4-Hydroxy-6-(Erythro-1,2,3-Trihydroxypropyl) Dihydropteridine Triphosphate Lyase (rxn02986_c), EC 4.2.3.12
   7,8-Dihydroneopterin 3'-triphosphate ⇌ 6-Pyruvoyltetrahydropterin + Triphosphate  (cytosol)
   Genes: bfr:BF3596

13. 7,8-Dihydroneopterin 3'-Triphosphate Acetaldehyde-Lyase (6-Carboxy-5,6,7,8-Tetrahydropterin And Triphosphate-Forming) (rxn16806_c), EC 4.1.2.50
   H2O + 7,8-Dihydroneopterin 3'-triphosphate ⇌ 2-amino-4-oxo-3,4,5,6,7,8-hexahydropteridine-6-carboxylate + H+ + Acetaldehyde + Triphosphate  (cytosol)
   Genes: bfr:BF3596

14. Aminodeoxychorismate Synthase (rxn20499_c), EC 2.6.1.85
   L-Glutamine + Chorismate ⇌ L-Glutamate + ADC  (cytosol)
   Genes: bfr:BF2239

15. Tetrahydromethanopterin:Alpha-L-Glutamate Ligase (Adp-Forming) (rxn10543_c), EC 6.3.2.33
   ATP + L-Glutamate + H4MPT → tetrahydrosarcinapterin + ADP + Phosphate + H+  (cytosol)
   Genes: mvn:Mevan_1580

16. Aminodeoxychorismate Lyase (rxn19071_c), EC 4.1.3.38
   ADC → Pyruvate + H+ + ABEE  (cytosol)
   Genes: bfr:BF2240

17. 7-carboxy-7-carbaguanine:ammonia ligase (ADP-forming) (rxn16824_c), EC 6.3.4.20
   2-amino-4-oxo-4,7-dihydro-3H-pyrrolo[2,3-d]pyrimidine-5-carboxylate + ATP + NH3 → 7-Cyano-7-deazaguanine + H2O + ADP + Phosphate + H+  (cytosol)
   Genes: bfs:BF9343_1327

Genes: bfr:BF0457, rpy:Y013_07080, mtuh:I917_06110, fmo:C4N19_09315, spor:SporoP33_10985, syj:D082_20430, hmr:Hipma_1247, bfr:BF3954, wsu:WS2117, bfr:BF2240, bfr:BF1756, bfr:BF0480, llm:llmg_1854, bfr:BF0059, bfr:BF2228, bfr:BF3830, bfr:BF3596, mvn:Mevan_1580, bfr:BF2239, bfs:BF9343_1327, bfr:BF2974